AGORA2 Akkermansia sp KLE1797: Glycolysis/gluconeogenesis
Organism: Akkermansia sp KLE1797
21 reactions and 21 genes.

reaction | equation | compartment | EC | gene rule | PMID
ACS: Acetyl Coenzyme A Synthetase | Acetate + ATP + CoA => Acetyl-CoA + AMP + Diphosphate | cytosol | 6.2.1.1 | - | -
PDHbr: pyruvate dehydrogenase (dihydrolipoamide) reversible | S-Acetyldihydrolipoamide + CoA <=> Acetyl-CoA + dihydrolipoamide | cytosol | 2.3.1.12 | HMPREF3038_RS05045 | -
PDHc: pyruvate dehydrogenase (dihydrolipoamide dehydrogenase) | dihydrolipoamide + NAD+ => H+ + lipoamide + NADH | cytosol | 1.8.1.4 | HMPREF3038_RS08540 or HMPREF3038_RS08540 | -
ALCD2x: alcohol dehydrogenase (ethanol) | Ethanol + NAD+ <=> Acetaldehyde + H+ + NADH | cytosol | 1.1.1.1, 1.1.1.71 | HMPREF3038_RS01790 or HMPREF3038_RS10115 | -
ENO: Enolase | D-Glycerate 2-phosphate <=> H2O + Phosphoenolpyruvate | cytosol | 4.2.1.11 | HMPREF3038_RS09025 or HMPREF3038_RS06320 | -
PYK: Pyruvate Kinase | ADP + H+ + Phosphoenolpyruvate => ATP + Pyruvate | cytosol | 2.7.1.40 | HMPREF3038_RS07155 | -
PPDK: Pyruvate,phosphate dikinase. | ATP + phosphate + Pyruvate => AMP + H+ + Phosphoenolpyruvate + Diphosphate | cytosol | 2.7.9.1 | HMPREF3038_RS10360 | -
GALM1r: aldose 1-epimerase (glucose), reversible | beta D-glucose <=> D-glucose | cytosol | 5.1.3.3 | HMPREF3038_RS00605 or HMPREF3038_RS04090 | -
HEX1: Hexokinase (D-Glucose:ATP) | ATP + D-glucose => ADP + D-Glucose 6-phosphate + H+ | cytosol | 2.7.1.1, 2.7.1.2 | HMPREF3038_RS11985 or HMPREF3038_RS00215 | -
G6PI: alpha-D-Glucose 6-phosphate ketol-isomerase | D-Glucose 6-phosphate <=> beta-D-glucose 6-phosphate | cytosol | 5.3.1.9 | HMPREF3038_RS10365 | -
G6PI3: beta-D-Glucose 6-phosphate ketol-isomerase | beta-D-glucose 6-phosphate <=> D-Fructose 6-phosphate | cytosol | 5.3.1.9 | HMPREF3038_RS10365 | -
PFK: Phosphofructokinase | ATP + D-Fructose 6-phosphate => ADP + D-Fructose 1,6-bisphosphate + H+ | cytosol | 2.7.1.11 | HMPREF3038_RS03235 or HMPREF3038_RS09825 | -
FBA: Fructose-Bisphosphate Aldolase | D-Fructose 1,6-bisphosphate <=> Dihydroxyacetone phosphate + Glyceraldehyde 3-phosphate | cytosol | 4.1.2.13 | HMPREF3038_RS13180 | -
TPI: Triose-Phosphate Isomerase | Dihydroxyacetone phosphate <=> Glyceraldehyde 3-phosphate | cytosol | 5.3.1.1 | HMPREF3038_RS04285 | -
GAPD: Glyceraldehyde-3-Phosphate Dehydrogenase | Glyceraldehyde 3-phosphate + NAD+ + phosphate <=> 3-Phospho-D-glyceroyl phosphate + H+ + NADH | cytosol | 1.2.1.12, 1.2.1.59 | HMPREF3038_RS03665 | -
PGK: Phosphoglycerate Kinase | 3-Phospho-D-glycerate + ATP <=> 3-Phospho-D-glyceroyl phosphate + ADP | cytosol | 2.7.2.3 | HMPREF3038_RS03660 | -
PGI: Glucose-6-Phosphate Isomerase | D-Glucose 6-phosphate <=> D-Fructose 6-phosphate | cytosol | 5.3.1.9 | HMPREF3038_RS10365 | -
PGMT: Phosphoglucomutase | D-Glucose 1-phosphate <=> D-Glucose 6-phosphate | cytosol | 5.4.2.2, 5.4.2.5, 5.4.2.8 | - | -
HEXb: ATPD-glucose 6-phosphotransferase | ATP + beta D-glucose => ADP + beta-D-glucose 6-phosphate + H+ | cytosol | 2.7.1.1 | HMPREF3038_RS00215 or HMPREF3038_RS11985 | -
PFK_2: Phosphofructokinase | ATP + D-Tagatose 6-phosphate => ADP + H+ + D-Tagatose 1,6-biphosphate | cytosol | 2.7.1.11 | HMPREF3038_RS09825 or HMPREF3038_RS03235 | -
PGM: Phosphoglycerate Mutase | D-Glycerate 2-phosphate <=> 3-Phospho-D-glycerate | cytosol | 5.4.2.1, 5.4.2.11, 5.4.2.12 | HMPREF3038_RS07830 or HMPREF3038_RS04675 | -

Genes: HMPREF3038_RS01790, HMPREF3038_RS10115, HMPREF3038_RS09025, HMPREF3038_RS06320, HMPREF3038_RS13180, HMPREF3038_RS10365, HMPREF3038_RS00605, HMPREF3038_RS04090, HMPREF3038_RS03665, HMPREF3038_RS11985, HMPREF3038_RS00215, HMPREF3038_RS05045, HMPREF3038_RS08540, HMPREF3038_RS03235, HMPREF3038_RS09825, HMPREF3038_RS03660, HMPREF3038_RS07830, HMPREF3038_RS04675, HMPREF3038_RS10360, HMPREF3038_RS07155, HMPREF3038_RS04285